One subsystem of universal_model (complicatedZ/CGP), a genome-scale metabolic model of an organism or community that the file does not name: 25 reactions and 21 genes.

1. 8-amino-7-oxononanoate synthase, EC 2.3.1.47
   L-alanine + proton + Pimeloyl-CoA <-> 8-Amino-7-oxononanoate + Carbon dioxide + Coenzyme A  (cytosol)
   MetaNetX MNXR733

2. adenosylmethionine-8-amino-7-oxononanoate transaminase, EC 2.6.1.62
   8-Amino-7-oxononanoate + S-Adenosyl-L-methionine <-> S-Adenosyl-4-methylthio-2-oxobutanoate + 7,8-Diaminononanoate  (cytosol)
   Genes: 591001.3.60.peg
   MetaNetX MNXR700

3. dethiobiotin synthase, EC 6.3.3.3
   ATP + Carbon dioxide + 7,8-Diaminononanoate -> ADP + Dethiobiotin + 3 proton + hydrogenphosphate  (cytosol)
   Genes: 591001.3.59.peg
   MetaNetX MNXR1455

4. Biotin synthase, EC 2.8.1.6
   S-Adenosyl-L-methionine + Dethiobiotin + Sulfur -> Biotin + 5-Deoxyadenosine + proton + L-methionine  (cytosol)
   Genes: 591001.3.1520.peg
   MetaNetX MNXR81823

5. Biotin-amide amidohydrolase
   Water + Biotin amide <-> Biotin + Ammonium  (cytosol)
   Genes: WP_009895375.1 or M018_RS0118870 or M018_RS0100005 or M018_RS0111925

6. Biotin-[Acetyl Coenzyme A-Carboxylase] Ligase, EC 6.2.1.11, 6.3.4.10, 6.3.4.11, 6.3.4.15, 6.3.4.9
   ATP + Biotin + proton -> Diphosphate + Biotinyl-5-AMP  (cytosol)
   Genes: WP_003734839.1 or WP_003734840.1
   Rhea 31118; KEGG R01074; MetaNetX MNXR96208

7. biotin-[acetyl-CoA-carboxylase] ligase, irreversible, EC 6.2.1.11, 6.3.4.9, 6.3.4.10, 6.3.4.11, 6.3.4.15
   Diphosphate + Biotinyl-5-AMP -> ATP + Biotin + proton  (cytosol)
   Genes: g.210980.CDS.1386
   MetaNetX MNXR934

8. Biotin:apo[methylmalonyl-CoA:pyruvate carboxyltransferase] ligase
   ATP + Biotin + Apo-[methylmalonyl-CoA-carboxyltransferase] <-> AMP + Diphosphate + [Methylmalonyl-CoA:pyruvate carboxytransferase]  (cytosol)
   Genes: WP_012458150.1

9. Holocarboxylase Synthestase (Biotin Protein Ligase)
   Biotinyl-5-AMP + Apocarboxylase (Lys residue) -> AMP + Holocarboxylase (biotin covalent bound to Lys residue of apoC) + proton  (cytosol)
   Genes: BQ2674_RS05055
   MetaNetX MNXR96332

10. biotin-carboxyl-carrier-protein:carbon-dioxide ligase (ADP-forming)
   Holocarboxylase (biotin covalent bound to Lys residue of apoC) + ATP + Bicarbonate -> ADP + Carboxybiotin-carboxyl-carrier protein + proton + hydrogenphosphate  (cytosol)
   Genes: unknown gene and g.2555.peg.399 and unknown genes

11. biotin-carboxyl-carrier-protein:carbon-dioxide ligase (ADP-forming), EC 6.3.4.14
   Holocarboxylase (biotin covalent bound to Lys residue of apoC) + ATP + Bicarbonate <-> ADP + Carboxybiotin-carboxyl-carrier protein + proton + hydrogenphosphate  (cytosol)
   Genes: 483216.6.peg.1460
   MetaNetX MNXR48675

12. 8-amino-7-oxononanoate synthase (pimeloyl-ACP), EC 2.3.1.47
   L-alanine + proton + Pimeloyl-ACP <-> 8-Amino-7-oxononanoate + acyl carrier protein + Carbon dioxide  (cytosol)
   Genes: 349741.23.peg.1570

13. Biotinidase (Biotin), EC 3.5.1.12
   Biocytin + Water -> Biotin + L-lysine  (cytosol)
   Genes: g.2555.peg.1984
   MetaNetX MNXR96331

14. Malonyl-CoA methyltransferase BioC, EC 2.1.1.197
   S-Adenosyl-L-methionine + Malonyl-CoA -> S-Adenosyl-L-homocysteine + Malonyl-CoA methyl ester  (cytosol)

15. Malonyl-CoA condensation catalyzed by FabH
   proton + Malonyl-[acyl-carrier protein] + Malonyl-CoA methyl ester -> Carbon dioxide + Coenzyme A + 3-ketoglutaryl-ACP methyl ester  (cytosol)

16. 3-ketoacyl-ACP-reductase (FabG)
   proton + Nicotinamide adenine dinucleotide phosphate - reduced + 3-ketoglutaryl-ACP methyl ester -> Nicotinamide adenine dinucleotide phosphate + 3-hydroxyglutaryl-ACP methyl ester  (cytosol)

17. 3-hydroxyacyl-ACP-dehydratase (FabZ)
   3-hydroxyglutaryl-ACP methyl ester -> Water + Enoylglutaryl-ACP methyl ester  (cytosol)

18. Enoyl-ACP-reductase (FabI)
   proton + Nicotinamide adenine dinucleotide phosphate - reduced + Enoylglutaryl-ACP methyl ester -> Nicotinamide adenine dinucleotide phosphate + Glutaryl-ACP methyl ester  (cytosol)

19. Glutaryl-ACP condensation catalyzed by FabB or FabF
   proton + Malonyl-[acyl-carrier protein] + Glutaryl-ACP methyl ester -> acyl carrier protein + Carbon dioxide + 3-ketopimeloyl-ACP methyl ester  (cytosol)

20. 3-ketoacyl-ACP-reductase (FabG)
   proton + Nicotinamide adenine dinucleotide phosphate - reduced + 3-ketopimeloyl-ACP methyl ester -> Nicotinamide adenine dinucleotide phosphate + 3-hydroxypimeloyl-ACP methyl ester  (cytosol)

21. 3-hydroxyacyl-ACP-dehydratase (FabZ)
   3-hydroxypimeloyl-ACP methyl ester -> Water + Enoylpimeloyl-ACP methyl ester  (cytosol)

22. Enoyl-ACP-reductase (FabI)
   proton + Nicotinamide adenine dinucleotide phosphate - reduced + Enoylpimeloyl-ACP methyl ester -> Nicotinamide adenine dinucleotide phosphate + Pimeloyl-ACP methyl ester  (cytosol)

23. Cleavage of ester from pimeloyl-ACP methyl ester (BioH), EC 3.1.1.85
   Water + Pimeloyl-ACP methyl ester -> proton + methanol + Pimeloyl-ACP  (cytosol)
   Genes: 575584.3.1280_5.peg or 575584.3.3137_4.peg

24. Biotin sulfoxide reductase, EC 1.-.-.-
   proton + Nicotinamide adenine dinucleotide - reduced + d-biotin d-sulfoxide -> Biotin + Water + Nicotinamide adenine dinucleotide  (cytosol)
   Genes: Campylobacter_jejuni_NCTC11351__.RAST.CDS.261 or Campylobacter_jejuni_NCTC11351__.RAST.CDS.263 or Campylobacter_jejuni_NCTC11351__.RAST.CDS.262
   MetaNetX MNXR26767

25. Biotin sulfoxide reductase, EC 1.-.-.-
   proton + Nicotinamide adenine dinucleotide phosphate - reduced + d-biotin d-sulfoxide -> Biotin + Water + Nicotinamide adenine dinucleotide phosphate  (cytosol)
   Genes: Campylobacter_jejuni_NCTC11351__.RAST.CDS.262 or Campylobacter_jejuni_NCTC11351__.RAST.CDS.261 or Campylobacter_jejuni_NCTC11351__.RAST.CDS.263
   MetaNetX MNXR26768

Genes: 591001.3.60.peg, g.2555.peg.399, g.2555.peg.1984, 591001.3.1520.peg, 591001.3.59.peg, 575584.3.1280_5.peg, 575584.3.3137_4.peg, g.210980.CDS.1386, 349741.23.peg.1570, 483216.6.peg.1460, Campylobacter_jejuni_NCTC11351__.RAST.CDS.261, Campylobacter_jejuni_NCTC11351__.RAST.CDS.263, Campylobacter_jejuni_NCTC11351__.RAST.CDS.262, WP_009895375.1, M018_RS0118870, M018_RS0100005, M018_RS0111925, BQ2674_RS05055, WP_003734839.1, WP_003734840.1, WP_012458150.1

Subsystem: Biotin metabolism